AGORA2 Haemophilus influenzae NT127: Lysine metabolism
Organism: Haemophilus influenzae NT127
8 reactions and 7 genes.
Reactions are grouped by the subsystem they have in other AGORA2 strains.

- L-Aspartate 4-semialdehyde + Pyruvate <-> 4-hydroxy-tetrahydrodipicolinate + H2O + H+ in the cytoplasm. 4-hydroxy-tetrahydrodipicolinate synthase, encoded by 656913.3.1315.peg.
- 4-hydroxy-tetrahydrodipicolinate + H+ + NADH <-> H2O + NAD+ + 2,3,4,5-Tetrahydrodipicolinate in the cytoplasm. 4-hydroxy-tetrahydrodipicolinate reductase, encoded by 656913.3.927.peg.
- H2O + H+ + 2,3,4,5-Tetrahydrodipicolinate -> L-2-Amino-6-oxopimelate in the cytoplasm. 2,3,4,5-Tetrahydrodipicolinate conversion to L-2-Amino-6-oxopimelate (spontaneous), no gene assigned.
- H2O + Succinyl-CoA + 2,3,4,5-Tetrahydrodipicolinate -> CoA + N-Succinyl-2-L-amino-6-oxoheptanedioate in the cytoplasm. tetrahydrodipicolinate succinylase (EC 2.3.1.117), encoded by 656913.3.608.peg.
- H2O + N6-Acetyl-LL-2,6-diaminoheptanedioate <-> LL-2,6-Diaminoheptanedioate + Acetate in the cytoplasm. N-acetyl-L,L-diaminopimelate deacetylase (EC 3.5.1.47), encoded by 656913.3.1607_17.peg.
- meso-2,6-Diaminoheptanedioate + H+ -> CO2 + L-lysine in the cytoplasm. diaminopimelate decarboxylase (EC 4.1.1.20), encoded by 656913.3.928_22.peg.
- L-lysine <-> (3S)-3,6-Diaminohexanoate in the cytoplasm. Lysine 2,3-aminomutase (EC 5.4.3.2), encoded by HIAG_RS04055.
- H2O + N-Succinyl-LL-2,6-diaminoheptanedioate -> LL-2,6-Diaminoheptanedioate + Succinate in the cytoplasm. succinyl-diaminopimelate desuccinylase (EC 3.5.1.18), encoded by 656913.3.425.peg.